SRR9275121.asm1 (Gibbons-Lab/2021_microbiome_course_data): Polyprenyl Metabolism
Organism: an organism or community that the file does not name
8 reactions and 3 genes.
The model file names no subsystems; reactions are grouped by the subsystem or pathway that their identifiers have in BiGG, VMH, KEGG or MetaCyc, so a group may be only a fragment of its pathway.

reaction | equation | compartment | EC | gene rule | PMID
HMEDS | 2-C-methyl-D-erythritol 2,4-cyclodiphosphate + 2 Reduced ferredoxin => 2 Oxidized ferredoxin + H2O + Hmbpp c | cytosol | - | k141_25_213 | -
HMEDR | 2 H+ + Hmbpp c + NADH => H2O + Isopentenyl diphosphate + NAD+ | cytosol | - | k141_25_115 | -
DCPDPS | Farnesyl diphosphate + 7 Isopentenyl diphosphate => (E,E,E,E,E,E,E,Z,Z) Decaprenyl diphosphate + 7 Diphosphate | cytosol | - | - | -
UDPDPS2 | (E,E,E,E,E,E,E,Z,Z) Decaprenyl diphosphate + Isopentenyl diphosphate + H+ => Diphosphate + Undecaprenyl diphosphate | cytosol | - | k141_25_210 | -
Decaprenyl synthase | Farnesyl diphosphate + 7 Isopentenyl diphosphate => All trans Decaprenyl diphosphate + 7 Diphosphate | cytosol | 2.5.1.91 | k141_25_210 | -
Undecaprenyl-diphosphate synthase | All trans Decaprenyl diphosphate + Isopentenyl diphosphate + H+ => Diphosphate + Undecaprenyl diphosphate | cytosol | - | k141_25_210 | -
IPDPUDCT | Geranylgeranyl diphosphate + 7 Isopentenyl diphosphate + H+ => 7 Diphosphate + Undecaprenyl diphosphate | cytosol | - | k141_25_210 | -
2C-methyl-D-erythritol 2,4 cyclodiphosphate dehydratase | 2-C-methyl-D-erythritol 2,4-cyclodiphosphate + H+ => 1-hydroxy-2-methyl-2-(E)-butenyl 4-diphosphate + H2O | cytosol | - | k141_25_213 | -

Genes: k141_25_210, k141_25_115, k141_25_213